Amino sugar and nucleotide sugar metabolism in Clostridium perfringens ATCC 13124
Subsystem of Clostridium_perfringens_ATCC_13124_SEED_model (Waschina/gapseqEval), a genome-scale metabolic model of Clostridium perfringens ATCC 13124. It holds 18 reactions and 19 genes.
The model file names no subsystems; reactions are grouped by the subsystem or pathway that their identifiers have in BiGG, VMH, KEGG or MetaCyc, so a group may be only a fragment of its pathway.

1. N Acetylneuraminate pyruvate lyase N acetyl D mannosamine forming (rxn01322_c0), EC 2.7.1.59, 4.1.3.3, 4.2.1.66
   Neu5Ac ⇌ Pyruvate + N-Acetyl-D-mannosamine  (cytosol_0)
   Genes: fig|195103.10.peg.165 or fig|195103.10.peg.165

2. ATP:N-acyl-D-mannosamine 6-phosphotransferase (rxn01951_c0), EC 2.7.1.60
   ATP + N-Acetyl-D-mannosamine ⇌ ADP + H+ + N-Acetylmannosamine 6-phosphate  (cytosol_0)
   Genes: fig|195103.10.peg.168 or fig|195103.10.peg.2273

3. N-Acetyl-D-glucosamine 6-phosphate 2-epimerase (rxn01506_c0), EC 5.1.3.9
   N-Acetyl-D-glucosamine 6-phosphate ⇌ N-Acetylmannosamine 6-phosphate  (cytosol_0)
   Genes: fig|195103.10.peg.164

4. CDP-3,6-dideoxy-D-glucose 2-epimerase (rxn02975_c0), EC 5.1.3.10
   CDPparatose ⇌ CDPtyvelose  (cytosol_0)
   Genes: fig|195103.10.peg.2389

5. N-Acetyl-D-glucosamine 1-phosphate 1,6-phosphomutase (rxn01505_c0), EC 5.4.2.3
   N-Acetyl-D-glucosamine 6-phosphate ⇌ N-Acetyl-D-glucosamine1-phosphate  (cytosol_0)
   Genes: fig|195103.10.peg.355

6. UTP:N-acetyl-alpha-D-glucosamine-1-phosphate uridylyltransferase (rxn00293_c0), EC 2.7.7.23
   UTP + N-Acetyl-D-glucosamine1-phosphate ⇌ PPi + UDP-N-acetylglucosamine  (cytosol_0)
   Genes: fig|195103.10.peg.2694 and fig|195103.10.peg.2694

7. UDP-N-acetyl-D-glucosamine 2-epimerase (rxn00292_c0), EC 3.2.1.183, 5.1.3.14
   H2O + UDP-N-acetylglucosamine → UDP + N-Acetyl-D-mannosamine  (cytosol_0)
   Genes: fig|195103.10.peg.2389

8. UDP-N-acetyl-D-glucosamine 4-epimerase (rxn00295_c0), EC 5.1.3.2, 5.1.3.7
   UDP-N-acetylglucosamine ⇌ UDP-N-acetyl-D-galactosamine  (cytosol_0)
   Genes: fig|195103.10.peg.466 or fig|195103.10.peg.263

9. UDP-N-acetyl-D-glucosamine 2-epimerase (rxn00297_c0), EC 5.1.3.14
   UDP-N-acetylglucosamine ⇌ UDP-N-acetyl-D-mannosamine  (cytosol_0)
   Genes: fig|195103.10.peg.2389

10. Phosphoenolpyruvate UDP N acetyl D glucosamine 1 carboxyvinyl transferase (rxn00461_c0), EC 2.5.1.7
   UDP-N-acetylglucosamine + Phosphoenolpyruvate ⇌ Phosphate + UDP-N-acetylglucosamine enolpyruvate  (cytosol_0)
   Genes: fig|195103.10.peg.2378 or fig|195103.10.peg.2813

11. UDP-N-acetylmuramate:NADP+ oxidoreductase (rxn02285_c0), EC 1.1.1.158, 1.3.1.98
   NADP + UDP-MurNAc ⇌ NADPH + H+ + UDP-N-acetylglucosamine enolpyruvate  (cytosol_0)
   Genes: fig|195103.10.peg.321

12. N-Acetyl-D-glucosamine-6-phosphate amidohydrolase (rxn01484_c0), EC 3.5.1.25
   H2O + N-Acetyl-D-glucosamine 6-phosphate ⇌ Acetate + D-Glucosamine phosphate  (cytosol_0)
   Genes: fig|195103.10.peg.2370

13. D glucosamine 6 phosphate aminohydrolase ketol isomerizing (rxn00552_c0), EC 3.5.99.6
   H2O + D-Glucosamine phosphate → NH3 + D-fructose-6-phosphate  (cytosol_0)
   Genes: fig|195103.10.peg.2639

14. ATP D glucosamine 6 phosphotransferase (rxn01439_c0), EC 2.7.1.1, 2.7.1.8
   ATP + GLUM ⇌ ADP + H+ + D-Glucosamine phosphate  (cytosol_0)
   Genes: fig|195103.10.peg.1677

15. D-Glucosamine 1-phosphate 1,6-phosphomutase (rxn01485_c0), EC 5.4.2.10
   D-Glucosamine1-phosphate ⇌ D-Glucosamine phosphate  (cytosol_0)
   Genes: fig|195103.10.peg.2531

16. UTP:alpha-D-xylose-1-phosphate uridylyltransferase (rxn01074_c0), EC 2.7.7.11
   UTP + alpha-D-Xylose 1-phosphate ⇌ PPi + H+ + UDP-xylose  (cytosol_0)
   Genes: fig|195103.10.peg.588 or fig|195103.10.peg.586

17. Acetyl-CoA:D-glucosamine-1-phosphate N-acetyltransferase (rxn03638_c0), EC 2.3.1.157
   Acetyl-CoA + D-Glucosamine1-phosphate → CoA + H+ + N-Acetyl-D-glucosamine1-phosphate  (cytosol_0)
   Genes: fig|195103.10.peg.2694 and fig|195103.10.peg.2694

18. ATP:D-galacturonate 1-phosphotransferase (rxn01455_c0), EC 2.7.1.44
   ATP + D-Galacturonate ⇌ ADP + H+ + D-Galacturonate 1-phosphate  (cytosol_0)
   Genes: fig|195103.10.peg.1968

Genes: fig|195103.10.peg.165, fig|195103.10.peg.2389, fig|195103.10.peg.466, fig|195103.10.peg.263, fig|195103.10.peg.355, fig|195103.10.peg.2370, fig|195103.10.peg.588, fig|195103.10.peg.586, fig|195103.10.peg.168, fig|195103.10.peg.2273, fig|195103.10.peg.2639, fig|195103.10.peg.1677, fig|195103.10.peg.164, fig|195103.10.peg.321, fig|195103.10.peg.2378, fig|195103.10.peg.2813, fig|195103.10.peg.2694, fig|195103.10.peg.1968, fig|195103.10.peg.2531